One subsystem of Path2Models BMID000000141761, a genome-scale metabolic model of Sulfuricurvum kujiense (strain ATCC BAA-921 / DSM 16994 / JCM 11577 / YK-1): 1 reaction and 1 gene.
The model assigns no subsystems; reactions are grouped by the KEGG pathway of their KEGG reaction, so a group may be only a fragment of its pathway. Arrows are two-way because the pipeline did not curate directions.

- H2O + hydrogen phosphonatoacetate(2-) <=> H(+) + acetate + phosphate in the intracellular. Phosphonoacetate phosphonohydrolase (EC 3.11.1.2), encoded by Sulku_1938.

Subsystem: Phosphonate and phosphinate metabolism